Arachidonic acid metabolism in Francisella tularensis subsp. tularensis (strain WY96-3418)
Subsystem of Path2Models BMID000000140585, a genome-scale metabolic model of Francisella tularensis subsp. tularensis (strain WY96-3418). It holds 3 reactions and 2 genes.
The model assigns no subsystems; reactions are grouped by the KEGG pathway of their KEGG reaction, so a group may be only a fragment of its pathway. Arrows are two-way because the pipeline did not curate directions.

- 15(S)-HPETE(1-) + 2 glutathione <-> glutathione disulfide(2-) + H2O + 15(S)-HETE(1-) in the intracellular. Glutathione: 15-HPETE oxidoreductase (EC 1.11.1.9), encoded by FTW_0638.
- 2 glutathione + 5(S)-HPTE <-> glutathione disulfide(2-) + H2O + 5-hydroxy-6E,8Z,11Z,14Z-icosatetraenoate in the intracellular. Glutathione: 5-HPETE oxidoreductase (EC 1.11.1.9), encoded by FTW_0638.
- H(+) + an L-amino acid + leukotriene C4 <-> 5-L-glutamyl amino acid + leukotriene D4 in the intracellular. (5-Glutamyl)-peptide:amino-acid 5-glutamyltransferase (EC 2.3.2.2), encoded by FTW_1228.